Model Exported from COBRA Toolbox (emilpaulitz/PCM): Aminoacyl-tRNA biosynthesis
Organism: an organism or community that the file does not name
21 reactions and 15 genes.

reaction | equation | compartment | EC | gene rule | PMID
R03038: L-alanine:tRNA(Ala) ligase (AMP-forming) | Adenosine 5-triphosphate + L-Alanine + tRNA(Ala) => Diphosphate, Pyrophosphate + Adenosine 5-monophosphate + L-Alanyl-tRNA | chloroplast | 6.1.1.7 | At5g22800 | -
R03650: L-Cysteine:tRNA(Cys) ligase (AMP-forming) | Adenosine 5-triphosphate + Cysteine + tRNA(Cys) <=> Diphosphate, Pyrophosphate + Adenosine 5-monophosphate + L-Cysteinyl-tRNA(Cys) | chloroplast | 6.1.1.16 | At2g31170 | -
R03659: L-Methionine:tRNAMet ligase (AMP-forming) | Adenosine 5-triphosphate + L-Methionine + tRNA(Met) <=> Diphosphate, Pyrophosphate + Adenosine 5-monophosphate + L-Methionyl-tRNA | chloroplast | 6.1.1.10 | At3g55400 | -
R03656: L-Isoleucine:tRNA(Ile) ligase (AMP-forming) | Adenosine 5-triphosphate + L-Isoleucine + tRNA(Ile) <=> Diphosphate, Pyrophosphate + Adenosine 5-monophosphate + L-Isoleucyl-tRNA(Ile) | chloroplast | 6.1.1.5 | At5g49030 | -
R03665: L-Valine:tRNAVal ligase (AMP-forming) | Adenosine 5-triphosphate + L-Valine + tRNA(Val) <=> Diphosphate, Pyrophosphate + Adenosine 5-monophosphate + L-Valyl-tRNA(Val) | chloroplast | 6.1.1.9 | At5g16715 | -
R03664: L-Tryptophan -tRNA(Trp) ligase (AMP-forming) | Adenosine 5-triphosphate + L-Tryptophan + tRNA(Trp) <=> Diphosphate, Pyrophosphate + Adenosine 5-monophosphate + L-Tryptophanyl-tRNA(Trp) | chloroplast | 6.1.1.2 | At2g25840 | -
R03652: L-glutamine:tRNA(Gln) ligase (AMP-forming) | Adenosine 5-triphosphate + Glutamine + tRNA(Gln) <=> Diphosphate, Pyrophosphate + Adenosine 5-monophosphate + Glutaminyl-tRNA | chloroplast | 6.1.1.18 | - | -
R03655: L-histidine:tRNA(His) ligase (AMP-forming) | Adenosine 5-triphosphate + L-Histidine + tRNA(His) <=> Diphosphate, Pyrophosphate + Adenosine 5-monophosphate + L-Histidyl-tRNA(His) | chloroplast | 6.1.1.21 | - | -
R03657: L-leucine:tRNA(Leu) ligase (AMP-forming) | Adenosine 5-triphosphate + L-Leucine + tRNA(Leu) <=> Diphosphate, Pyrophosphate + Adenosine 5-monophosphate + L-Leucyl-tRNA | chloroplast | 6.1.1.4 | - | -
R03660: L-phenylalanine:tRNA(Ala) ligase (AMP-forming) | Adenosine 5-triphosphate + Phenylalanine + tRNA(Phe) <=> Diphosphate, Pyrophosphate + Adenosine 5-monophosphate + L-Phenylalanyl-tRNA(Phe) | chloroplast | 6.1.1.20 | - | -
R03663: L-threonine:tRNA(Thr) ligase (AMP-forming) | Adenosine 5-triphosphate + L-Threonine + tRNA(Thr) <=> Diphosphate, Pyrophosphate + Adenosine 5-monophosphate + L-Threonyl-tRNA(Thr) | chloroplast | 6.1.1.3 | - | -
R03646: L-arginine:tRNA(Arg) ligase (AMP-forming) | Adenosine 5-triphosphate + L-Arginine + tRNA(Arg) => Diphosphate, Pyrophosphate + Adenosine 5-monophosphate + L-Arginyl-tRNA(Arg) | chloroplast | 6.1.1.19 | At4g26300 | -
R03654: glycine:tRNA(Gly) ligase (AMP-forming) | Adenosine 5-triphosphate + Glycine + tRNA(Gly) => Diphosphate, Pyrophosphate + Adenosine 5-monophosphate + Glycyl-tRNA(Gly) | chloroplast | 6.1.1.14 | At3g48110 | -
R03662: L-serine:tRNA(Ser) ligase (AMP-forming) | Adenosine 5-triphosphate + Serine + tRNA(Ser) => Diphosphate, Pyrophosphate + Adenosine 5-monophosphate + L-Seryl-tRNA(Ser) | chloroplast | 6.1.1.11 | At1g11870 | -
R03658: L-lysine:tRNALys ligase (AMP-forming) | Adenosine 5-triphosphate + Lysine + tRNA(Lys) => Diphosphate, Pyrophosphate + Adenosine 5-monophosphate + L-Lysyl-tRNA | chloroplast | 6.1.1.6 | At3g13490 | -
R03648: L-asparagine:tRNA(Asn) ligase (AMP-forming) | Adenosine 5-triphosphate + L-Asparagine + tRNA(Asn) => Diphosphate, Pyrophosphate + Adenosine 5-monophosphate + L-Asparaginyl-tRNA(Asn) | chloroplast | 6.1.1.22 | At4g17300 | -
R05577: L-aspartate:tRNA(Asp) ligase (AMP-forming) | Adenosine 5-triphosphate + Aspartate + tRNA(Asp) => Diphosphate, Pyrophosphate + Adenosine 5-monophosphate + L-Aspartyl-tRNA(Asp) | chloroplast | 6.1.1.12, 6.1.1.23 | At4g33760 | -
R02918: L-tyrosine:tRNA(Tyr) ligase (AMP-forming) | Adenosine 5-triphosphate + L-Tyrosine + tRNA(Tyr) => Diphosphate, Pyrophosphate + Adenosine 5-monophosphate + L-Tyrosyl-tRNA(Tyr) | chloroplast | 6.1.1.1 | At3g02660 | -
R03661: L-proline:tRNA(Pro) ligase (AMP-forming) | Adenosine 5-triphosphate + L-Proline + tRNA(Pro) => Diphosphate, Pyrophosphate + Adenosine 5-monophosphate + L-Prolyl-tRNA(Pro) | chloroplast | 6.1.1.15 | At5g52520 | -
R03651: L-glutamate:tRNA(Gln) ligase (AMP-forming) | Adenosine 5-triphosphate + Glutamate + tRNA(Gln) => Diphosphate, Pyrophosphate + Adenosine 5-monophosphate + L-Glutamyl-tRNA(Gln) | chloroplast | 6.1.1.24 | - | -
R03905: Glu-tRNA(Gln):L-glutamine amido-ligase (ADP-forming) | H2O, water + Adenosine 5-triphosphate + Glutamine + L-Glutamyl-tRNA(Gln) => Adenosine 5-diphosphate + Orthophosphate + Glutamate + H+, proton + Glutaminyl-tRNA | chloroplast | 6.3.5.7 | At3g25660 | -

Genes: At5g22800, At4g26300, At2g31170, At3g48110, At1g11870, At3g13490, At3g55400, At4g17300, At5g49030, At5g16715, At4g33760, At3g02660, At2g25840, At5g52520, At3g25660